One subsystem of KBase model GCF_000013405.1, a genome-scale metabolic model of Syntrophus aciditrophicus SB: 7 reactions and 14 genes.
The model file names no subsystems; reactions are grouped by the subsystem or pathway that their identifiers have in BiGG, VMH, KEGG or MetaCyc, so a group may be only a fragment of its pathway.

- H2O [cytosol] + ATP [cytosol] + Cd2+ [cytosol] → ADP [cytosol] + Phosphate [cytosol] + H+ [cytosol] + Cd2+ [extracellular space]. Cadmium-translocating P-type ATPase (EC 3.6.3.3, 3.6.3.46, 3.A.3.-.-), encoded by SYN_RS12965 and SYN_RS02360.
- H2O [cytosol] + ATP [cytosol] + Fe2+ [extracellular space] → ADP [cytosol] + Phosphate [cytosol] + H+ [cytosol] + Fe2+ [cytosol]. iron (II) transport via ABC system, encoded by SYN_RS00535.
- H2O [cytosol] + ATP [cytosol] + Phosphate [extracellular space] ⇌ ADP [cytosol] + 2 Phosphate [cytosol] + H+ [cytosol]. phosphate-transporting ATPase (EC 3.6.3.27, 3.A.1.7.-, 7.3.2.1), encoded by SYN_RS07095 and SYN_RS00615 and SYN_RS07090 and SYN_RS07080 and SYN_RS00620 and SYN_RS00625 and SYN_RS07085 and SYN_RS00610.
- H2O [cytosol] + ATP [cytosol] + Zn2+ [extracellular space] → ADP [cytosol] + Phosphate [cytosol] + Zn2+ [cytosol] + H+ [cytosol]. zinc transport via ABC system (EC 3.A.1.15.-, 7.2.2.s), encoded by SYN_RS05680 and SYN_RS05685 and SYN_RS05675.
- H2O [cytosol] + ATP [cytosol] + fe3 [extracellular space] → ADP [cytosol] + Phosphate [cytosol] + H+ [cytosol] + fe3 [cytosol]. ATP phosphohydrolase (ferric-ion-transporting) (EC 3.6.3.30, 7.2.2.e), no gene assigned.
- H2O [cytosol] + ATP [cytosol] + Hg2+ [cytosol] → ADP [cytosol] + Phosphate [cytosol] + H+ [cytosol] + Hg2+ [extracellular space]. Mercury (Hg+2) ABC transporter, encoded by SYN_RS12965 and SYN_RS02360.
- Sulfate + H+ → 2 O2 + H2S in the cytosol. Hydrogen sulfide oxidation, no gene assigned.

Genes: SYN_RS12965, SYN_RS02360, SYN_RS00535, SYN_RS07095, SYN_RS00615, SYN_RS07090, SYN_RS07080, SYN_RS00620, SYN_RS00625, SYN_RS07085, SYN_RS00610, SYN_RS05680, SYN_RS05685, SYN_RS05675

Subsystem: Inorganic Ion Transport and Metabolism